# Biotin metabolism - Rhizobium sp. SRDI969
KEGG pathway rhis00780
Organism: Rhizobium sp. SRDI969 (Prokaryotes > Bacteria > Alphaproteobacteria > Rhizobium)
The steps and any description are KEGG's general ones. This genome's genes are matched to them by orthology.
Only part of this genome's gene assignments is listed here.
Class: Metabolism > Metabolism of cofactors and vitamins

## Reactions
- Malonyl-[acp] methyl ester => 3-Ketoglutaryl-[acp] methyl ester. Malonyl-[acp] methyl ester + Malonyl-[acyl-carrier protein] <=> 3-Ketoglutaryl-[acp] methyl ester + CO2 + Acyl-carrier protein (R10115, EC 2.3.1.179, 2.3.1.41). Catalysed by 3-oxoacyl-[acyl-carrier-protein] synthase I: fabB (N2A41_22830); 3-oxoacyl-[acyl-carrier-protein] synthase II: N2A41_11875.
- Enoylglutaryl-[acp] methyl ester => Glutaryl-[acp] methyl ester. Enoylglutaryl-[acp] methyl ester + NADPH + H+ <=> Glutaryl-[acp] methyl ester + NADP+ (R10118, EC 1.3.1.10). Catalysed by enoyl-[acyl-carrier protein] reductase I: fabI (N2A41_03270), fabI (N2A41_22835).
- Glutaryl-[acp] methyl ester => 3-Ketopimeloyl-[acp] methyl ester. Glutaryl-[acp] methyl ester + Malonyl-[acyl-carrier protein] <=> 3-Ketopimeloyl-[acp] methyl ester + CO2 + Acyl-carrier protein (R10119, EC 2.3.1.179, 2.3.1.41). Catalysed by 3-oxoacyl-[acyl-carrier-protein] synthase I: fabB; 3-oxoacyl-[acyl-carrier-protein] synthase II: N2A41_11875.
- Enoylpimeloyl-[acp] methyl ester => Pimeloyl-[acyl-carrier protein] methyl ester. Enoylpimeloyl-[acp] methyl ester + NADPH + H+ <=> Pimeloyl-[acyl-carrier protein] methyl ester + NADP+ (R10122, EC 1.3.1.10). Catalysed by enoyl-[acyl-carrier protein] reductase I: fabI.
